Cardiolipin Biosynthesis CL(i-12:0/13:0/i-15:0/19:0) (SMP0228193)

Organism: Homo sapiens
Category: Metabolite Pathway / Metabolic

Reactions among these elements
1. Dihydroxyacetone phosphate + NADH => Glycerol 3-phosphate + NAD; catalysed by Glycerol-3-phosphate dehydrogenase [NAD(+)], cytoplasmic (GPD1)
2. Isododecanoyl-CoA + Glycerol 3-phosphate => Coenzyme A + LysoPA(i-12:0/0:0); catalysed by Glycerol-3-phosphate acyltransferase (GPAM)

Proteins
Glycerol-3-phosphate dehydrogenase [NAD(+)], cytoplasmic (GPD1, P21695); 1-Acyl-sn-glycerol-3-phosphate acyltransferase epsilon (AGPAT5, Q9NUQ2); Phosphatidate cytidylyltransferase 2 (CDS2, O95674); CDP-diacylglycerol--glycerol-3-phosphate 3-phosphatidyltransferase, mitochondrial (PGS1, Q32NB8); Phosphatidylglycerophosphatase and protein-tyrosine phosphatase 1 (PTPMT1, Q8WUK0); Cardiolipin synthase (CRLS1, Q9UJA2); Glycerol-3-phosphate acyltransferase

Genes in the diagram
GPAM

Metabolites
Coenzyme A; Cytidine monophosphate; Cytidine triphosphate; Dihydroxyacetone phosphate; Glycerol 3-phosphate; Hydrogen Ion; Isododecanoyl-CoA; LysoPA(i-12:0/0:0); NAD; NADH; PG(16:0/16:0); Phosphate; Pyrophosphate; Tridecanoyl-CoA; Water

Summary
Cardiolipin (CL) is an important component of the inner mitochondrial membrane where it constitutes about 20% of the total lipid composition. It is essential for the optimal function of numerous enzymes that are involved in mitochondrial energy metabolism (Wikipedia). Cardiolipin biosynthesis occurs mainly in the mitochondria, but there also exists an alternative synthesis route for CDP-diacylglycerol that takes place in the endoplasmic reticulum. This second route may supplement this pathway. All membrane-localized enzymes are coloured dark green in the image. First, dihydroxyacetone phosphate (or glycerone phosphate) from glycolysis is used by the cytosolic enzyme glycerol-3-phosphate dehydrogenase [NAD(+)] to synthesize sn-glycerol 3-phosphate. Second, the mitochondrial outer membrane enzyme glycerol-3-phosphate acyltransferase esterifies an acyl-group to the sn-1 position of sn-glycerol 3-phosphate to form 1-acyl-sn-glycerol 3-phosphate (lysophosphatidic acid or LPA). Third, the enzyme 1-acyl-sn-glycerol-3-phosphate acyltransferase converts LPA into phosphatidic acid (PA or 1,2-diacyl-sn-glycerol 3-phosphate) by esterifying an acyl-group to the sn-2 position of the glycerol backbone. PA is then transferred to the inner mitochondrial membrane to continue cardiolipin synthesis. Fourth, magnesium-dependent phosphatidate cytidylyltransferase catalyzes the conversion of PA into CDP-diacylglycerol. Fifth, CDP-diacylglycerol--glycerol-3-phosphate 3-phosphatidyltransferase synthesizes phosphatidylglycerophosphate (PGP). Sixth, phosphatidylglycerophosphatase and protein-tyrosine phosphatase dephosphorylates PGP to form phosphatidylglycerol (PG). Last, cardiolipin synthase catalyzes the synthesis of cardiolipin by transferring a phosphatidyl group from a second CDP-diacylglycerol to PG. It requires a divalent metal cation cofactor.

References
PMID 16678169, PMID 21173190, PMID 22409430, PMID 18238778, PMID 16460752, PMID 24549054, PMID 7772607, PMID 14702039, PMID 17974005